One subsystem of KBase model GCF_000013025.1, a genome-scale metabolic model of Hyphomonas neptunium ATCC 15444: 11 reactions and 10 genes.
The model file names no subsystems; reactions are grouped by the subsystem or pathway that their identifiers have in BiGG, VMH, KEGG or MetaCyc, so a group may be only a fragment of its pathway.

reaction | equation | compartment | EC | gene rule | PMID
ATP:D-ribose 5-phosphotransferase | ATP + D-Ribose <=> ADP + H+ + ribose-5-phosphate | cytosol | 2.7.1.15 | HNE_RS01030 | -
D-ribose-5-phosphate aldose-ketose-isomerase | ribose-5-phosphate <=> D-Ribulose5-phosphate | cytosol | 5.3.1.6 | HNE_RS03525 | -
D-Ribulose-5-phosphate 3-epimerase | D-Ribulose5-phosphate <=> D-Xylulose5-phosphate | cytosol | 5.1.3.1 | HNE_RS16660 | -
Sedoheptulose-7-phosphate:D-glyceraldehyde-3-phosphate glycolaldehyde transferase | Glyceraldehyde3-phosphate + Sedoheptulose7-phosphate <=> ribose-5-phosphate + D-Xylulose5-phosphate | cytosol | 2.2.1.1 | HNE_RS17080 | -
ATP:D-ribose-5-phosphate diphosphotransferase | ATP + ribose-5-phosphate <=> AMP + H+ + PRPP | cytosol | 2.7.6.1 | HNE_RS01815 | -
Deoxyribokinase | ADP + H+ + deoxyribose-5-phosphate <=> ATP + Thyminose | cytosol | 2.7.1.15 | HNE_RS01030 | -
beta-D-Glucose-6-phosphate:NADP+ 1-oxoreductase | NADP + beta-D-Glucose 6-phosphate <=> NADPH + H+ + 6-phospho-D-glucono-1-5-lactone | cytosol | 1.1.1.49 | HNE_RS08580 | -
6-Phospho-D-glucono-1,5-lactone lactonohydrolase | H2O + 6-phospho-D-glucono-1-5-lactone => H+ + 6-Phospho-D-gluconate | cytosol | 3.1.1.31 | HNE_RS08585 | -
6-Phospho-D-gluconate hydro-lyase(2-dehydro-3-deoxy-6-phospho-D-gluconate-forming) | 6-Phospho-D-gluconate => H2O + 2-Keto-3-deoxy-6-phosphogluconate | cytosol | 4.2.1.12 | HNE_RS08590 | -
2-dehydro-3-deoxy-D-gluconate-6-phosphate D-glyceraldehyde-3-phosphate-lyase | 2-Keto-3-deoxy-6-phosphogluconate <=> Pyruvate + Glyceraldehyde3-phosphate | cytosol | 4.1.2.-, 4.1.2.14 | HNE_RS05885 | -
sedoheptulose-7-phosphate:D-glyceraldehyde-3-phosphate glyceronetransferase | Glyceraldehyde3-phosphate + Sedoheptulose7-phosphate <=> D-fructose-6-phosphate + D-Erythrose4-phosphate | cytosol | 2.2.1.2 | HNE_RS16000 | -

Subsystem: Pentose phosphate pathway